Biosynthesis of secondary metabolites - Trichoderma atroviride (part 3 of 3)
KEGG pathway tatv01110
Organism: Trichoderma atroviride (Eukaryotes > Fungi > Ascomycetes > Sordariomycetes)
The steps and any description are KEGG's general ones. This genome's genes are matched to them by orthology.

Further reactions
  sn-Glycerol 3-phosphate <=> 1-Acyl-sn-glycerol 3-phosphate. sn-Glycerol 3-phosphate + Acyl-CoA <=> 1-Acyl-sn-glycerol 3-phosphate + CoA (R00851, EC 2.3.1.15). Catalysed by glycerol-3-phosphate O-acyltransferase / dihydroxyacetone phosphate acyltransferase: TrAtP1_008882 (90960454).
  D-Ribulose 5-phosphate <=> D-Xylulose 5-phosphate (R01529, EC 5.1.3.1). Catalysed by ribulose-phosphate 3-epimerase: TrAtP1_007755 (25780724).
  4-Hydroxy-3-polyprenylbenzoate <=> 3,4-Dihydroxy-5-polyprenylbenzoate. 4-Hydroxy-3-polyprenylbenzoate + 2 Reduced [2Fe-2S] ferredoxin + Oxygen + 2 H+ <=> 3,4-Dihydroxy-5-polyprenylbenzoate + 2 Oxidized [2Fe-2S] ferredoxin + H2O (R08770, EC 1.14.15.45). Catalysed by 4-hydroxy-3-polyprenylbenzoate 5-hydroxylase / 2-methoxy-6-polyprenylphenol 4-hydroxylase: TrAtP1_004382 (25775941).
  3,4-Dihydroxy-5-polyprenylbenzoate <=> 3-Methoxy-4-hydroxy-5-polyprenylbenzoate. 3,4-Dihydroxy-5-polyprenylbenzoate + S-Adenosyl-L-methionine <=> 3-Methoxy-4-hydroxy-5-polyprenylbenzoate + S-Adenosyl-L-homocysteine (R08771, EC 2.1.1.114). Catalysed by polyprenyldihydroxybenzoate methyltransferase / 3-demethylubiquinol 3-O-methyltransferase: TrAtP1_008659 (25780307).
  3-Methoxy-4-hydroxy-5-polyprenylbenzoate <=> 2-Polyprenyl-6-methoxyphenol. 3-Methoxy-4-hydroxy-5-polyprenylbenzoate <=> 2-Polyprenyl-6-methoxyphenol + CO2 (R08772, EC 4.1.1.130). Catalysed by 4-hydroxy-3-methoxy-5-polyprenylbenzoate decarboxylase: TrAtP1_001934 (25777210).
  2-Polyprenyl-6-methoxyphenol <=> 2-Polyprenyl-6-methoxy-1,4-benzoquinone. 2-Polyprenyl-6-methoxyphenol + Oxygen <=> 2-Polyprenyl-6-methoxy-1,4-benzoquinone + H2O (R08773, EC 1.14.13.-). Catalysed by 4-hydroxy-3-polyprenylbenzoate 5-hydroxylase / 2-methoxy-6-polyprenylphenol 4-hydroxylase: TrAtP1_004382.
  2-Polyprenyl-6-methoxy-1,4-benzoquinone <=> 2-Polyprenyl-3-methyl-6-methoxy-1,4-benzoquinone. 2-Polyprenyl-6-methoxy-1,4-benzoquinone + S-Adenosyl-L-methionine <=> 2-Polyprenyl-3-methyl-6-methoxy-1,4-benzoquinone + S-Adenosyl-L-homocysteine (R08774). Catalysed by 2-methoxy-6-polyprenyl-1,4-benzoquinol methylase: TrAtP1_003842.
  2-Polyprenyl-3-methyl-6-methoxy-1,4-benzoquinone <=> 2-Polyprenyl-3-methyl-5-hydroxy-6-methoxy-1,4-benzoquinone. 2-Polyprenyl-3-methyl-6-methoxy-1,4-benzoquinone + Reduced acceptor + Oxygen <=> 2-Polyprenyl-3-methyl-5-hydroxy-6-methoxy-1,4-benzoquinone + Acceptor + H2O (R08775, EC 1.14.13.-). Catalysed by 3-demethoxyubiquinol 3-hydroxylase: TrAtP1_003429.
  2-Polyprenyl-3-methyl-5-hydroxy-6-methoxy-1,4-benzoquinone <=> Ubiquinone. 2-Polyprenyl-3-methyl-5-hydroxy-6-methoxy-1,4-benzoquinone + S-Adenosyl-L-methionine <=> Ubiquinone + S-Adenosyl-L-homocysteine (R08781, EC 2.1.1.64). Catalysed by polyprenyldihydroxybenzoate methyltransferase / 3-demethylubiquinol 3-O-methyltransferase: TrAtP1_008659.
  2-Polyprenyl-3-methyl-6-methoxy-1,4-benzoquinone <=> 2-Polyprenyl-3-methyl-5-hydroxy-6-methoxy-1,4-benzoquinone. 2-Polyprenyl-3-methyl-6-methoxy-1,4-benzoquinone + NADH + Oxygen <=> 2-Polyprenyl-3-methyl-5-hydroxy-6-methoxy-1,4-benzoquinone + NAD+ + H2O (R13408, EC 1.14.13.253). Catalysed by 3-demethoxyubiquinone 3-hydroxylase (NADH): TrAtP1_003429.
  D-Fructose 6-phosphate <=> D-Fructose 1,6-bisphosphate. ATP + D-Fructose 6-phosphate <=> ADP + D-Fructose 1,6-bisphosphate (R00756, EC 2.7.1.11). Catalysed by 6-phosphofructokinase 1: TrAtP1_012822 (25775602).
  D-Fructose 1,6-bisphosphate <=> Glycerone phosphate + D-Glyceraldehyde 3-phosphate (R01068, EC 4.1.2.13). Catalysed by fructose-bisphosphate aldolase, class II: TrAtP1_002971 (25781454), TrAtP1_008837 (25784017).
  D-Glyceraldehyde 3-phosphate <=> Glycerone phosphate (R01015, EC 5.3.1.1). Catalysed by triosephosphate isomerase (TIM): TrAtP1_004836 (25775124), TrAtP1_003044 (25777920).
  D-Glyceraldehyde 3-phosphate <=> 3-Phospho-D-glyceroyl phosphate. D-Glyceraldehyde 3-phosphate + Orthophosphate + NAD+ <=> 3-Phospho-D-glyceroyl phosphate + NADH + H+ (R01061, EC 1.2.1.12). Catalysed by glyceraldehyde 3-phosphate dehydrogenase (phosphorylating): TrAtP1_000413 (25780881).
  D-Glyceraldehyde 3-phosphate + D-Fructose 6-phosphate <=> D-Erythrose 4-phosphate + D-Xylulose 5-phosphate. D-Fructose 6-phosphate + D-Glyceraldehyde 3-phosphate <=> D-Erythrose 4-phosphate + D-Xylulose 5-phosphate (R01067, EC 2.2.1.1). Catalysed by transketolase: TrAtP1_003997 (25782017).
  D-Glyceraldehyde 3-phosphate + Sedoheptulose 7-phosphate <=> D-Xylulose 5-phosphate + D-Ribose 5-phosphate. Sedoheptulose 7-phosphate + D-Glyceraldehyde 3-phosphate <=> D-Ribose 5-phosphate + D-Xylulose 5-phosphate (R01641, EC 2.2.1.1). Catalysed by transketolase: TrAtP1_003997.
  D-Ribose 5-phosphate <=> 5-Phospho-alpha-D-ribose 1-diphosphate. ATP + D-Ribose 5-phosphate <=> AMP + 5-Phospho-alpha-D-ribose 1-diphosphate (R01049, EC 2.7.6.1). Catalysed by ribose-phosphate pyrophosphokinase: TrAtP1_001029 (25781093), TrAtP1_005838 (25781242), TrAtP1_003708 (25785454).
  D-Ribose 5-phosphate <=> D-Ribulose 5-phosphate (R01056, EC 5.3.1.6). Catalysed by ribose 5-phosphate isomerase A: TrAtP1_000594 (25781016); ribose 5-phosphate isomerase B: TrAtP1_003043 (25784201).
  D-Glyceraldehyde 3-phosphate + Sedoheptulose 7-phosphate <=> D-Erythrose 4-phosphate + D-Fructose 6-phosphate. Sedoheptulose 7-phosphate + D-Glyceraldehyde 3-phosphate <=> D-Erythrose 4-phosphate + D-Fructose 6-phosphate (R08575, EC 2.2.1.2). Catalysed by transaldolase: TrAtP1_010474 (25779558), TrAtP1_012447 (25781139), TrAtP1_005281 (25783290).
  D-Fructose 6-phosphate <=> D-Fructose 1,6-bisphosphate. D-Fructose 1,6-bisphosphate + H2O <=> D-Fructose 6-phosphate + Orthophosphate (R00762, EC 3.1.3.11). Catalysed by fructose-1,6-bisphosphatase I: TrAtP1_000994 (25776293).
  L-2-Aminoadipate <=> 2-Oxoadipate. L-2-Aminoadipate + 2-Oxoglutarate <=> 2-Oxoadipate + L-Glutamate (R01939, EC 2.6.1.39). Catalysed by aromatic amino acid aminotransferase I / 2-aminoadipate transaminase: TrAtP1_002168, TrAtP1_003907, TrAtP1_010359.
  2-Oxoadipate <=> Glutaryl-CoA. 2-Oxoadipate + CoA + NAD+ <=> Glutaryl-CoA + CO2 + NADH + H+ (R01933, EC 1.2.1.-). Catalysed by dihydrolipoyl dehydrogenase: TrAtP1_008063; 2-oxoglutarate dehydrogenase E2 component (dihydrolipoamide succinyltransferase): TrAtP1_008061.
  Glutaryl-CoA <=> Crotonoyl-CoA. Glutaryl-CoA + Electron-transferring flavoprotein <=> Crotonoyl-CoA + Reduced electron-transferring flavoprotein + CO2 (R02488, EC 1.3.8.6). Catalysed by glutaryl-CoA dehydrogenase: TrAtP1_008688 (25778921).
  L-2-Aminoadipate <=> L-2-Aminoadipate adenylate. L-2-Aminoadipate + ATP <=> L-2-Aminoadipate adenylate + Diphosphate (R03098, EC 1.2.1.95). Catalysed by L-2-aminoadipate reductase: TrAtP1_008831 (25775215), TrAtP1_009880 (25780019).
  L-2-Aminoadipate adenylate <=> alpha-Aminoadipoyl-S-acyl enzyme. L-2-Aminoadipate adenylate + Holo-Lys2 <=> alpha-Aminoadipoyl-S-acyl enzyme + AMP (R04863, EC 1.2.1.95). Catalysed by L-2-aminoadipate reductase: TrAtP1_008831, TrAtP1_009880.
  alpha-Aminoadipoyl-S-acyl enzyme <=> L-2-Aminoadipate 6-semialdehyde. alpha-Aminoadipoyl-S-acyl enzyme + NADPH + H+ <=> L-2-Aminoadipate 6-semialdehyde + Holo-Lys2 + NADP+ (R04390, EC 1.2.1.95). Catalysed by L-2-aminoadipate reductase: TrAtP1_008831, TrAtP1_009880.
  N6-(L-1,3-Dicarboxypropyl)-L-lysine <=> L-Lysine. N6-(L-1,3-Dicarboxypropyl)-L-lysine + NAD+ + H2O <=> L-Lysine + 2-Oxoglutarate + NADH + H+ (R00715, EC 1.5.1.7). Catalysed by saccharopine dehydrogenase (NAD+, L-lysine forming): TrAtP1_008689 (25780310).
  L-2-Aminoadipate 6-semialdehyde <=> N6-(L-1,3-Dicarboxypropyl)-L-lysine. N6-(L-1,3-Dicarboxypropyl)-L-lysine + NADP+ + H2O <=> L-Glutamate + L-2-Aminoadipate 6-semialdehyde + NADPH + H+ (R02315, EC 1.5.1.10). Catalysed by saccharopine dehydrogenase (NADP+, L-glutamate forming): TrAtP1_006292 (25782360).
  Cephalosporin C <=> (7R)-7-(5-Carboxy-5-oxopentanoyl)aminocephalosporinate. Cephalosporin C + H2O + Oxygen <=> (7R)-7-(5-Carboxy-5-oxopentanoyl)aminocephalosporinate + Ammonia + Hydrogen peroxide (R07400, EC 1.4.3.3). Catalysed by D-amino-acid oxidase: TrAtP1_007087 (25776337), TrAtP1_007378 (25785577).
  S-Adenosyl-L-methionine <=> S-Adenosylmethioninamine. S-Adenosyl-L-methionine + H+ <=> S-Adenosylmethioninamine + CO2 (R00178, EC 4.1.1.50). Catalysed by S-adenosylmethionine decarboxylase: TrAtP1_011922 (25785305).
  L-Arginine <=> Urea + L-Ornithine. L-Arginine + H2O <=> L-Ornithine + Urea (R00551, EC 3.5.3.1). Catalysed by arginase: TrAtP1_008613 (25781703).
  Urea <=> Urea-1-carboxylate. ATP + Urea + HCO3- <=> ADP + Orthophosphate + Urea-1-carboxylate (R00774, EC 6.3.4.6). Catalysed by urea/guanidine carboxylase: TrAtP1_004585 (25783783).
  Prephenate <=> 3-(4-Hydroxyphenyl)pyruvate. Prephenate + NADP+ <=> 3-(4-Hydroxyphenyl)pyruvate + CO2 + NADPH + H+ (R01730, EC 1.3.1.13). Catalysed by prephenate dehydrogenase (NADP+): TrAtP1_009477 (25776447).
  Isocitrate <=> 2-Oxoglutarate. Isocitrate + NAD+ <=> 2-Oxoglutarate + CO2 + NADH + H+ (R00709, EC 1.1.1.41). Catalysed by isocitrate dehydrogenase (NAD+): TrAtP1_007560 (25780705), TrAtP1_001266 (25783861).
  Isocitrate <=> Oxalosuccinate. Isocitrate + NADP+ <=> Oxalosuccinate + NADPH + H+ (R01899, EC 1.1.1.42). Catalysed by isocitrate dehydrogenase: TrAtP1_006988 (25785657).
  Oxalosuccinate <=> 2-Oxoglutarate. Oxalosuccinate <=> 2-Oxoglutarate + CO2 (R00268, EC 1.1.1.42). Catalysed by isocitrate dehydrogenase: TrAtP1_006988.
  (S)-Malate <=> Fumarate. (S)-Malate <=> Fumarate + H2O (R01082, EC 4.2.1.2). Catalysed by fumarate hydratase, class II: TrAtP1_007938 (25780755).
  D-Glucose 1-phosphate <=> ADP-glucose. ADP-glucose + H2O <=> AMP + D-Glucose 1-phosphate (R00951, EC 3.6.1.21). Catalysed by ADP-sugar diphosphatase: TrAtP1_012060 (25781188).
  D-Glucose 1-phosphate <=> alpha-D-Glucose 6-phosphate (R00959, EC 5.4.2.2). Catalysed by phosphoglucomutase: TrAtP1_004435 (25775444).
  alpha-D-Glucose 6-phosphate <=> beta-D-Glucose 6-phosphate (R02739, EC 5.1.3.15, 5.3.1.9). Catalysed by glucose-6-phosphate 1-epimerase: TrAtP1_006054 (25782322); glucose-6-phosphate isomerase: TrAtP1_013201 (25784370).
  beta-D-Glucose 6-phosphate <=> D-Glucono-1,5-lactone 6-phosphate. beta-D-Glucose 6-phosphate + NADP+ <=> D-Glucono-1,5-lactone 6-phosphate + NADPH + H+ (R02736, EC 1.1.1.363, 1.1.1.49). Catalysed by glucose-6-phosphate 1-dehydrogenase: TrAtP1_003970 (25782868).
  D-Glucono-1,5-lactone 6-phosphate <=> 6-Phospho-D-gluconate. D-Glucono-1,5-lactone 6-phosphate + H2O <=> 6-Phospho-D-gluconate (R02035, EC 3.1.1.31). Catalysed by 6-phosphogluconolactonase: TrAtP1_000653 (25781026).
  6-Phospho-D-gluconate <=> D-Ribulose 5-phosphate. 6-Phospho-D-gluconate + NADP+ <=> D-Ribulose 5-phosphate + CO2 + NADPH + H+ (R01528, EC 1.1.1.44). Catalysed by 6-phosphogluconate dehydrogenase: TrAtP1_004404 (25780372), TrAtP1_003898 (25781997).
  6-Phospho-D-gluconate <=> D-Ribulose 5-phosphate. 6-Phospho-D-gluconate + NAD+ <=> D-Ribulose 5-phosphate + CO2 + NADH + H+ (R10221, EC 1.1.1.343). Catalysed by 6-phosphogluconate dehydrogenase: TrAtP1_004404, TrAtP1_003898.
  beta-D-Glucose 6-phosphate <=> D-Glucono-1,5-lactone 6-phosphate. beta-D-Glucose 6-phosphate + NAD+ <=> D-Glucono-1,5-lactone 6-phosphate + NADH + H+ (R10907, EC 1.1.1.363). Catalysed by glucose-6-phosphate 1-dehydrogenase: TrAtP1_003970.
  alpha-D-Glucose 6-phosphate <=> beta-D-Fructose 6-phosphate (R02740, EC 5.3.1.9). Catalysed by glucose-6-phosphate isomerase: TrAtP1_013201.
  alpha-D-Glucose 6-phosphate <=> D-Fructose 6-phosphate (R13199, EC 5.3.1.9). Catalysed by glucose-6-phosphate isomerase: TrAtP1_013201.
  D-Glucose 1-phosphate <=> D-Glucose 6-phosphate (R08639, EC 5.4.2.2). Catalysed by phosphoglucomutase: TrAtP1_004435.
  D-Glucose 6-phosphate <=> D-Glucose. ATP + D-Glucose <=> ADP + D-Glucose 6-phosphate (R00299, EC 2.7.1.1). Catalysed by hexokinase: TrAtP1_008775 (25778004), TrAtP1_012482 (25779136), TrAtP1_000777 (25781055).
  D-Glucono-1,5-lactone <=> D-Gluconic acid. D-Glucono-1,5-lactone + H2O <=> D-Gluconic acid (R01519, EC 3.1.1.17). Catalysed by gluconolactonase: TrAtP1_006279 (25779228).
  D-Gluconic acid <=> 6-Phospho-D-gluconate. ATP + D-Gluconic acid <=> ADP + 6-Phospho-D-gluconate (R01737, EC 2.7.1.12). Catalysed by gluconokinase: TrAtP1_007856 (25778752), TrAtP1_004961 (25780565).
  D-Glucose 6-phosphate <=> D-Fructose 6-phosphate (R00771, EC 5.3.1.9). Catalysed by glucose-6-phosphate isomerase: TrAtP1_013201.
  D-Glucose 6-phosphate <=> 1D-myo-Inositol 3-phosphate (R07324, EC 5.5.1.4). Catalysed by myo-inositol-1-phosphate synthase: TrAtP1_003392 (25781515).
  1D-myo-Inositol 3-phosphate <=> myo-Inositol. 1D-myo-Inositol 3-phosphate + H2O <=> myo-Inositol + Orthophosphate (R01187, EC 3.1.3.25). Catalysed by myo-inositol-1(or 4)-monophosphatase: TrAtP1_001081 (25781108).
  Starch <=> D-Glucose 1-phosphate. Starch + Orthophosphate <=> Amylose + D-Glucose 1-phosphate (R02111, EC 2.4.1.1). Catalysed by glycogen phosphorylase: TrAtP1_001356 (25781954); glycogen debranching enzyme: TrAtP1_007500 (90960143).
  Starch <=> Maltose + Dextrin. Starch <=> Dextrin + Maltose (R02112, EC 3.2.1.1). Catalysed by alpha-amylase: TrAtP1_002198 (25776023), TrAtP1_002571 (25784007).
  Maltodextrin <=> Maltose. Maltodextrin + H2O <=> Maltose (R11262, EC 3.2.1.1). Catalysed by alpha-amylase: TrAtP1_002198, TrAtP1_002571.
  alpha,alpha-Trehalose <=> D-Glucose. alpha,alpha-Trehalose + H2O <=> 2 D-Glucose (R00010, EC 3.2.1.28). Catalysed by alpha,alpha-trehalase: TrAtP1_004762 (25783806), TrAtP1_012208 (25784572); alpha,alpha-trehalase: TrAtP1_005031 (25774918).
  L-Homoserine <=> O-Succinyl-L-homoserine. Succinyl-CoA + L-Homoserine <=> CoA + O-Succinyl-L-homoserine (R01777, EC 2.3.1.46). Catalysed by homoserine O-acetyltransferase/O-succinyltransferase: TrAtP1_013039 (25781405), TrAtP1_005205 (90959667).
  O-Succinyl-L-homoserine <=> Succinate + L-Cystathionine. O-Succinyl-L-homoserine + L-Cysteine <=> L-Cystathionine + Succinate (R03260, EC 2.5.1.48). Catalysed by cystathionine gamma-synthase: TrAtP1_008043 (25775513), TrAtP1_006740 (25775712).
  Succinate <=> Succinyl-CoA. GTP + Succinate + CoA <=> GDP + Orthophosphate + Succinyl-CoA (R00432, EC 6.2.1.4). Catalysed by succinyl-CoA synthetase beta subunit: TrAtP1_009046 (25780331), TrAtP1_003767 (25781586).
  Succinate <=> Succinyl-CoA. ITP + Succinate + CoA <=> IDP + Orthophosphate + Succinyl-CoA (R00727, EC 6.2.1.4). Catalysed by succinyl-CoA synthetase beta subunit: TrAtP1_009046, TrAtP1_003767.
  Succinate <=> Fumarate. Quinone + Succinate <=> Hydroquinone + Fumarate (R02164, EC 1.3.5.1). Catalysed by succinate dehydrogenase (ubiquinone) flavoprotein subunit: TrAtP1_004324 (25782082); succinate dehydrogenase (ubiquinone) iron-sulfur subunit: TrAtP1_012314 (25775376); succinate dehydrogenase (ubiquinone) cytochrome b560 subunit: TrAtP1_011615 (25775414); succinate dehydrogenase (ubiquinone) membrane anchor subunit: TrAtP1_006333 (25775845).
  L-Threonine <=> Glycine. L-Threonine <=> Glycine + Acetaldehyde (R00751, EC 4.1.2.48). Catalysed by threonine aldolase: TrAtP1_008393 (25778543), TrAtP1_012209 (25781170).
  L-Threonine <=> 2-Oxobutanoate. L-Threonine <=> 2-Oxobutanoate + Ammonia (R00996, EC 4.3.1.19). Catalysed by threonine dehydratase: TrAtP1_005969, TrAtP1_000161; L-serine/L-threonine ammonia-lyase: TrAtP1_011162.
  dTDP-L-rhamnose <=> dTDP-4-oxo-6-deoxy-D-glucose. dTDP-L-rhamnose + NADP+ <=> dTDP-4-oxo-6-deoxy-D-glucose + NADPH + H+ (R08935, EC 1.1.1.-). Catalysed by 3,5-epimerase/4-reductase: TrAtP1_006648 (25786453).
  Fe-coproporphyrin III <=> Coproporphyrin III. Fe-coproporphyrin III + 2 H+ <=> Coproporphyrin III + Fe2+ (R11329, EC 4.99.1.9). Catalysed by protoporphyrin/coproporphyrin ferrochelatase: TrAtP1_001191.
  Aminofructose 6-phosphate <=> Iminoerythrose 4-phosphate. Aminofructose 6-phosphate + D-Ribose 5-phosphate <=> Iminoerythrose 4-phosphate + Sedoheptulose 7-phosphate (R06590, EC 2.2.1.1). Catalysed by transketolase: TrAtP1_003997.
  Cadaverine <=> 5-Aminopentanal. Cadaverine + H2O + Oxygen <=> 5-Aminopentanal + Ammonia + Hydrogen peroxide (R06740, EC 1.4.3.21). Catalysed by primary-amine oxidase: TrAtP1_002255, TrAtP1_007046, TrAtP1_012926.
  AMP <=> ADP. ADP + H2O <=> AMP + Orthophosphate (R00122, EC 3.6.1.5). Catalysed by Golgi apyrase: TrAtP1_005844.
  AMP <=> ADP. ATP + AMP <=> 2 ADP (R00127, EC 2.7.4.3). Catalysed by adenylate kinase: TrAtP1_008024 (25780774); adenylate kinase: TrAtP1_011008 (25775071).
  AMP <=> IMP. AMP + H2O <=> IMP + Ammonia (R00181, EC 3.5.4.6). Catalysed by AMP deaminase: TrAtP1_013351 (25776261), TrAtP1_003814 (25780277).
  IMP <=> 1-(5'-Phosphoribosyl)-5-formamido-4-imidazolecarboxamide. IMP + H2O <=> 1-(5'-Phosphoribosyl)-5-formamido-4-imidazolecarboxamide (R01127, EC 3.5.4.10). Catalysed by phosphoribosylaminoimidazolecarboxamide formyltransferase / IMP cyclohydrolase: TrAtP1_007861 (25775370).
  IMP <=> Xanthosine 5'-phosphate. IMP + NAD+ + H2O <=> Xanthosine 5'-phosphate + NADH + H+ (R01130, EC 1.1.1.205). Catalysed by IMP dehydrogenase: TrAtP1_006525 (25775633).
  AMP <=> ADP. Nucleoside triphosphate + AMP <=> NDP + ADP (R00333, EC 2.7.4.10). Catalysed by nucleoside-triphosphate--adenylate kinase: TrAtP1_006758 (25782481).
  L-Asparagine <=> L-Aspartate. L-Asparagine + H2O <=> L-Aspartate + Ammonia (R00485, EC 3.5.1.1). Catalysed by L-asparaginase: TrAtP1_002911 (25786131).
  Sulfate <=> Adenylyl sulfate. ATP + Sulfate <=> Diphosphate + Adenylyl sulfate (R00529, EC 2.7.7.4). Catalysed by sulfate adenylyltransferase: TrAtP1_001920 (25781851).
  L-Asparagine <=> L-Aspartate. ATP + L-Aspartate + L-Glutamine + H2O <=> AMP + Diphosphate + L-Asparagine + L-Glutamate (R00578, EC 6.3.5.4). Catalysed by asparagine synthase (glutamine-hydrolysing): TrAtP1_003399 (25775570).
  N-Acetylornithine <=> L-Ornithine. N-Acetylornithine + H2O <=> Acetate + L-Ornithine (R00669, EC 3.5.1.16). Catalysed by acetylornithine deacetylase: TrAtP1_007587 (25780709).
  Ethanol <=> Acetaldehyde. Ethanol + NADP+ <=> Acetaldehyde + NADPH + H+ (R00746, EC 1.1.1.2). Catalysed by alcohol dehydrogenase (NADP+): TrAtP1_004949 (25775911), TrAtP1_000007 (25780017), TrAtP1_004999 (25782583), TrAtP1_005271 (25784514).
  Ethanol <=> Acetaldehyde. Ethanol + NAD+ <=> Acetaldehyde + NADH + H+ (R00754, EC 1.1.1.1). Catalysed by S-(hydroxymethyl)glutathione dehydrogenase / alcohol dehydrogenase: TrAtP1_003290 (25781498); alcohol dehydrogenase, propanol-preferring: TrAtP1_003068 (25781471), TrAtP1_003731 (25781579), TrAtP1_005067 (25785342), TrAtP1_012074 (25785557).
  5-Phosphoribosylamine <=> 5-Phospho-alpha-D-ribose 1-diphosphate. 5-Phosphoribosylamine + Diphosphate + L-Glutamate <=> L-Glutamine + 5-Phospho-alpha-D-ribose 1-diphosphate + H2O (R01072, EC 2.4.2.14). Catalysed by amidophosphoribosyltransferase: TrAtP1_004786 (25780449), TrAtP1_005230 (25783297).
  L-Leucine <=> 4-Methyl-2-oxopentanoate. L-Leucine + 2-Oxoglutarate <=> 4-Methyl-2-oxopentanoate + L-Glutamate (R01090, EC 2.6.1.42). Catalysed by branched-chain amino acid aminotransferase: TrAtP1_007622, TrAtP1_007096, TrAtP1_007675, TrAtP1_011794, TrAtP1_013250.
  Butanoyl-CoA <=> Crotonoyl-CoA. Butanoyl-CoA + FAD <=> FADH2 + Crotonoyl-CoA (R01175, EC 1.3.8.7). Catalysed by acyl-CoA dehydrogenase: TrAtP1_008216 (25777436); short-chain 2-methylacyl-CoA dehydrogenase: TrAtP1_007386 (25777269).
  alpha-D-Glucose <=> beta-D-Glucose (R01602, EC 5.1.3.3). Catalysed by aldose 1-epimerase: TrAtP1_008379 (25775202), TrAtP1_005724 (25776231).
  beta-D-Glucose <=> beta-D-Glucose 6-phosphate. ATP + beta-D-Glucose <=> ADP + beta-D-Glucose 6-phosphate (R01600, EC 2.7.1.1). Catalysed by hexokinase: TrAtP1_008775, TrAtP1_012482, TrAtP1_000777.
  Apo-[acyl-carrier protein] <=> Acyl-carrier protein. CoA + Apo-[acyl-carrier protein] <=> Adenosine 3',5'-bisphosphate + Acyl-carrier protein (R01625, EC 2.7.8.7). Catalysed by holo-[acyl-carrier protein] synthase: TrAtP1_001288 (25779749).
  alpha-D-Glucose <=> alpha-D-Glucose 6-phosphate. ATP + alpha-D-Glucose <=> ADP + alpha-D-Glucose 6-phosphate (R01786, EC 2.7.1.1). Catalysed by hexokinase: TrAtP1_008775, TrAtP1_012482, TrAtP1_000777.
  Homoisocitrate <=> 2-Oxoadipate. Homoisocitrate + NAD+ <=> 2-Oxoadipate + CO2 + NADH + H+ (R01934, EC 1.1.1.87). Catalysed by homoisocitrate dehydrogenase: TrAtP1_013057 (25781406).
  (S)-3-Hydroxybutanoyl-CoA <=> Acetoacetyl-CoA. (S)-3-Hydroxybutanoyl-CoA + NAD+ <=> Acetoacetyl-CoA + NADH + H+ (R01975, EC 1.1.1.35). Catalysed by 3-hydroxyacyl-CoA dehydrogenase: TrAtP1_005426 (25785540).
  2-Hexaprenyl-3-methyl-5-hydroxy-6-methoxy-1,4-benzoquinone <=> Ubiquinone-6. 2-Hexaprenyl-3-methyl-5-hydroxy-6-methoxy-1,4-benzoquinone + S-Adenosyl-L-methionine <=> Ubiquinone-6 + S-Adenosyl-L-homocysteine (R02175, EC 2.1.1.64). Catalysed by polyprenyldihydroxybenzoate methyltransferase / 3-demethylubiquinol 3-O-methyltransferase: TrAtP1_008659.
  N-Acetylornithine <=> N-Acetyl-L-glutamate 5-semialdehyde. N-Acetylornithine + 2-Oxoglutarate <=> N-Acetyl-L-glutamate 5-semialdehyde + L-Glutamate (R02283, EC 2.6.1.11). Catalysed by acetylornithine aminotransferase: TrAtP1_009404 (90960536).
  Bilirubin <=> Biliverdin. 2 Bilirubin + Oxygen <=> 2 Biliverdin + 2 H2O (R02394, EC 1.3.3.5). Catalysed by bilirubin oxidase: TrAtP1_002329 (25777156).
  Prunasin <=> Mandelonitrile. Prunasin + H2O <=> Mandelonitrile + D-Glucose (R02558, EC 3.2.1.21). Catalysed by beta-glucosidase: TrAtP1_004592, TrAtP1_008199; beta-glucosidase: TrAtP1_012128, TrAtP1_011557, TrAtP1_009092, TrAtP1_004018, TrAtP1_004990, TrAtP1_001275, TrAtP1_002500, TrAtP1_002513, TrAtP1_005239, TrAtP1_005284.
  Tropine <=> Tropinone. Tropine + NADP+ <=> Tropinone + NADPH + H+ (R02832, EC 1.1.1.206). Catalysed by tropinone reductase I: TrAtP1_003873 (25781991).
  Prunasin <=> Amygdalin. Prunasin + D-Glucose <=> Amygdalin + H2O (R02985, EC 3.2.1.21). Catalysed by beta-glucosidase: TrAtP1_004592, TrAtP1_008199; beta-glucosidase: TrAtP1_012128, TrAtP1_011557, TrAtP1_009092, TrAtP1_004018, TrAtP1_004990, TrAtP1_001275, TrAtP1_002500, TrAtP1_002513, TrAtP1_005239, TrAtP1_005284.
  (S)-3-Hydroxybutanoyl-CoA <=> Crotonoyl-CoA. (S)-3-Hydroxybutanoyl-CoA <=> Crotonoyl-CoA + H2O (R03026, EC 4.2.1.17). Catalysed by enoyl-CoA hydratase: TrAtP1_013019 (25781403), TrAtP1_004563 (25782126).
  (S)-2-Methylbutanoyl-CoA <=> 2-Methylbut-2-enoyl-CoA. (S)-2-Methylbutanoyl-CoA + Acceptor <=> 2-Methylbut-2-enoyl-CoA + Reduced acceptor (R03172, EC 1.3.8.5, 1.3.8.7). Catalysed by acyl-CoA dehydrogenase: TrAtP1_008216; short-chain 2-methylacyl-CoA dehydrogenase: TrAtP1_007386.
  Links (S)-2-Methylbutanoyl-CoA and CoA. (S)-2-Methylbutanoyl-CoA + Enzyme N6-(dihydrolipoyl)lysine <=> CoA + [Dihydrolipoyllysine-residue (2-methylpropanoyl)transferase] S-(2-methylbutanoyl)dihydrolipoyllysine (R03174, EC 2.3.1.168). Catalysed by 2-oxoisovalerate dehydrogenase E2 component (dihydrolipoyl transacylase): TrAtP1_007857 (25777607).
  Lathosterol <=> 5alpha-Cholest-8-en-3beta-ol (R03353, EC 5.3.3.5). Catalysed by cholestenol Delta-isomerase: TrAtP1_008653, TrAtP1_012397.
  5-Phosphoribosylamine <=> 5'-Phosphoribosylglycinamide. ATP + 5-Phosphoribosylamine + Glycine <=> ADP + Orthophosphate + 5'-Phosphoribosylglycinamide (R04144, EC 6.3.4.13). Catalysed by phosphoribosylamine--glycine ligase / phosphoribosylformylglycinamidine cyclo-ligase: TrAtP1_003792 (25777955).
  5'-Phosphoribosylglycinamide <=> 5'-Phosphoribosyl-N-formylglycinamide. 10-Formyltetrahydrofolate + 5'-Phosphoribosylglycinamide <=> Tetrahydrofolate + 5'-Phosphoribosyl-N-formylglycinamide (R04325, EC 2.1.2.2). Catalysed by phosphoribosylglycinamide formyltransferase: TrAtP1_004421 (25779010).
  5'-Phosphoribosyl-N-formylglycinamide <=> 2-(Formamido)-N1-(5'-phosphoribosyl)acetamidine. ATP + 5'-Phosphoribosyl-N-formylglycinamide + L-Glutamine + H2O <=> ADP + Orthophosphate + 2-(Formamido)-N1-(5'-phosphoribosyl)acetamidine + L-Glutamate (R04463, EC 6.3.5.3). Catalysed by phosphoribosylformylglycinamidine synthase: TrAtP1_010401 (25775683).
  2-(Formamido)-N1-(5'-phosphoribosyl)acetamidine <=> Aminoimidazole ribotide. ATP + 2-(Formamido)-N1-(5'-phosphoribosyl)acetamidine <=> ADP + Orthophosphate + Aminoimidazole ribotide (R04208, EC 6.3.3.1). Catalysed by phosphoribosylamine--glycine ligase / phosphoribosylformylglycinamidine cyclo-ligase: TrAtP1_003792.
  1-(5-Phospho-D-ribosyl)-5-amino-4-imidazolecarboxylate <=> Aminoimidazole ribotide. 1-(5-Phospho-D-ribosyl)-5-amino-4-imidazolecarboxylate <=> Aminoimidazole ribotide + CO2 (R04209, EC 4.1.1.21). Catalysed by phosphoribosylaminoimidazole carboxylase: TrAtP1_002451 (90959042).
  1-(5-Phospho-D-ribosyl)-5-amino-4-imidazolecarboxylate <=> 1-(5'-Phosphoribosyl)-5-amino-4-(N-succinocarboxamide)-imidazole. ATP + 1-(5-Phospho-D-ribosyl)-5-amino-4-imidazolecarboxylate + L-Aspartate <=> ADP + Orthophosphate + 1-(5'-Phosphoribosyl)-5-amino-4-(N-succinocarboxamide)-imidazole (R04591, EC 6.3.2.6). Catalysed by phosphoribosylaminoimidazole-succinocarboxamide synthase: TrAtP1_000807 (25781060).
  1-(5'-Phosphoribosyl)-5-amino-4-(N-succinocarboxamide)-imidazole <=> 1-(5'-Phosphoribosyl)-5-amino-4-imidazolecarboxamide. 1-(5'-Phosphoribosyl)-5-amino-4-(N-succinocarboxamide)-imidazole <=> Fumarate + 1-(5'-Phosphoribosyl)-5-amino-4-imidazolecarboxamide (R04559, EC 4.3.2.2). Catalysed by adenylosuccinate lyase: TrAtP1_010323 (25775681).
  1-(5'-Phosphoribosyl)-5-amino-4-imidazolecarboxamide <=> 1-(5'-Phosphoribosyl)-5-formamido-4-imidazolecarboxamide. 10-Formyltetrahydrofolate + 1-(5'-Phosphoribosyl)-5-amino-4-imidazolecarboxamide <=> Tetrahydrofolate + 1-(5'-Phosphoribosyl)-5-formamido-4-imidazolecarboxamide (R04560, EC 2.1.2.3). Catalysed by phosphoribosylaminoimidazolecarboxamide formyltransferase / IMP cyclohydrolase: TrAtP1_007861.
  (2S,3S)-3-Hydroxy-2-methylbutanoyl-CoA <=> 2-Methylacetoacetyl-CoA. (2S,3S)-3-Hydroxy-2-methylbutanoyl-CoA + NAD+ <=> 2-Methylacetoacetyl-CoA + NADH + H+ (R04203, EC 1.1.1.35). Catalysed by 3-hydroxyacyl-CoA dehydrogenase: TrAtP1_005426.
  (2S,3S)-3-Hydroxy-2-methylbutanoyl-CoA <=> 2-Methylbut-2-enoyl-CoA. (2S,3S)-3-Hydroxy-2-methylbutanoyl-CoA <=> 2-Methylbut-2-enoyl-CoA + H2O (R04204, EC 4.2.1.17). Catalysed by enoyl-CoA hydratase: TrAtP1_013019, TrAtP1_004563.
  Lathosterol <=> 7-Dehydrocholesterol. Lathosterol + 2 Ferrocytochrome b5 + Oxygen + 2 H+ <=> 7-Dehydrocholesterol + 2 Ferricytochrome b5 + 2 H2O (R07215, EC 1.14.19.20). Catalysed by Delta7-sterol 5-desaturase: TrAtP1_009717.
  1,7-Dimethylxanthine <=> 1,7-Dimethyluric acid. 1,7-Dimethylxanthine + Oxygen + H2O <=> 1,7-Dimethyluric acid + Hydrogen peroxide (R07977, EC 1.17.3.2). Catalysed by xanthine dehydrogenase/oxidase: TrAtP1_005564 (25775654).
  Versicolorone <=> 1'-Hydroxyversicolorone. Versicolorone + NADP+ <=> 1'-Hydroxyversicolorone + NADPH + H+ (R09756, EC 1.1.1.353). Catalysed by versiconal hemiacetal acetate reductase: TrAtP1_009148 (25777431).
  Versiconol <=> Versiconal. Versiconol + NADP+ <=> Versiconal + NADPH + H+ (R10400, EC 1.1.1.353). Catalysed by versiconal hemiacetal acetate reductase: TrAtP1_009148.
  Versiconol acetate <=> Versiconal hemiacetal acetate. Versiconol acetate + NADP+ <=> Versiconal hemiacetal acetate + NADPH + H+ (R10399, EC 1.1.1.353). Catalysed by versiconal hemiacetal acetate reductase: TrAtP1_009148.
  Very-long-chain (3R)-3-hydroxyacyl-CoA <=> Very-long-chain 3-oxoacyl-CoA. Very-long-chain (3R)-3-hydroxyacyl-CoA + NADP+ <=> Very-long-chain 3-oxoacyl-CoA + NADPH + H+ (R10826, EC 1.1.1.330). Catalysed by 17beta-estradiol 17-dehydrogenase / very-long-chain 3-oxoacyl-CoA reductase: TrAtP1_013026 (25775594).
  Very-long-chain (3R)-3-hydroxyacyl-CoA <=> Very-long-chain trans-2,3-dehydroacyl-CoA. Very-long-chain (3R)-3-hydroxyacyl-CoA <=> Very-long-chain trans-2,3-dehydroacyl-CoA + H2O (R10827, EC 4.2.1.134). Catalysed by very-long-chain (3R)-3-hydroxyacyl-CoA dehydratase: TrAtP1_004540 (25782905).
  Very-long-chain trans-2,3-dehydroacyl-CoA <=> Very-long-chain acyl-CoA. Very-long-chain acyl-CoA + NADP+ <=> Very-long-chain trans-2,3-dehydroacyl-CoA + NADPH + H+ (R10828, EC 1.3.1.93). Catalysed by very-long-chain enoyl-CoA reductase: TrAtP1_005714 (25784469).
  UDP-glucose <=> D-Glucose 1-phosphate. UTP + D-Glucose 1-phosphate <=> Diphosphate + UDP-glucose (R00289, EC 2.7.7.9). Catalysed by UTP--glucose-1-phosphate uridylyltransferase: TrAtP1_000811 (25781062).
  UDP-glucose <=> Amylose. UDP-glucose + Amylose <=> UDP + Amylose (R00292, EC 2.4.1.11). Catalysed by glycogen synthase: TrAtP1_011279 (25782220); glycogenin: TrAtP1_010961 (25775067).
  D-Fructose <=> D-Fructose 6-phosphate. ATP + D-Fructose <=> ADP + D-Fructose 6-phosphate (R00760, EC 2.7.1.1). Catalysed by hexokinase: TrAtP1_008775, TrAtP1_012482, TrAtP1_000777.
  Sucrose <=> D-Fructose. Sucrose + H2O <=> D-Fructose + D-Glucose (R00801, EC 3.2.1.20, 3.2.1.26). Catalysed by alpha-glucosidase: TrAtP1_003469 (25774976), TrAtP1_009099 (25778024), TrAtP1_009179 (25782958); beta-fructofuranosidase: TrAtP1_009821 (25785175).
  UDP-glucose <=> alpha,alpha'-Trehalose 6-phosphate. UDP-glucose + alpha-D-Glucose 6-phosphate <=> UDP + alpha,alpha'-Trehalose 6-phosphate (R02737, EC 2.4.1.15). Catalysed by trehalose 6-phosphate synthase: TrAtP1_008341 (25781650); trehalose 6-phosphate synthase/phosphatase: TrAtP1_006286 (25775628).
  alpha,alpha'-Trehalose 6-phosphate <=> alpha,alpha-Trehalose. alpha,alpha'-Trehalose 6-phosphate + H2O <=> alpha,alpha-Trehalose + Orthophosphate (R02778, EC 3.1.3.12). Catalysed by trehalose 6-phosphate synthase/phosphatase: TrAtP1_006286.
  (S)-3-Methyl-2-oxopentanoic acid + Enzyme N6-(lipoyl)lysine <=> [Dihydrolipoyllysine-residue (2-methylpropanoyl)transferase] S-(2-methylbutanoyl)dihydrolipoyllysine + CO2 (R04225, EC 1.2.4.4). Catalysed by 2-oxoisovalerate dehydrogenase E1 component subunit alpha: TrAtP1_003843 (25778986); 2-oxoisovalerate dehydrogenase E1 component subunit beta: TrAtP1_008818 (25785439).
  Episterol + 2 Ferrocytochrome b5 + Oxygen + 2 H+ <=> 5,7,24(28)-Ergostatrienol + 2 Ferricytochrome b5 + 2 H2O (R07505). Catalysed by Delta7-sterol 5-desaturase: TrAtP1_009717.
  Enzyme N6-(dihydrolipoyl)lysine + NAD+ <=> Enzyme N6-(lipoyl)lysine + NADH + H+ (R07618, EC 1.8.1.4). Catalysed by dihydrolipoyl dehydrogenase: TrAtP1_008063.

Other genes on the map
  TrAtP1_008074 (25776039): (RefSeq) uncharacterized protein [K01568; EC 4.1.1.1]
  TrAtP1_010559 (25776282): (RefSeq) uncharacterized protein [K01568; EC 4.1.1.1]
  TrAtP1_010670 (25777296): (RefSeq) uncharacterized protein [K01568; EC 4.1.1.1]
  TrAtP1_002177 (25783950): (RefSeq) uncharacterized protein [K01568; EC 4.1.1.1]
  TrAtP1_005413 (25777385): (RefSeq) uncharacterized protein [K20247; EC 4.4.1.36]
  TrAtP1_003059 (25779321): (RefSeq) uncharacterized protein [K20247; EC 4.4.1.36]
  TrAtP1_007623 (25775820): trehalose 6-phosphate synthase complex regulatory subunit [K22337]

Modules complete in this genome
  Valine/isoleucine biosynthesis, pyruvate => valine / 2-oxobutanoate => isoleucine (M00019)
  Shikimate pathway, phosphoenolpyruvate + erythrose-4P => chorismate (M00022)
  Tryptophan biosynthesis, chorismate => tryptophan (M00023)
  Phenylalanine biosynthesis, chorismate => phenylpyruvate => phenylalanine (M00024)
  C10-C20 isoprenoid biosynthesis, non-plant eukaryotes (M00367)
  Histidine biosynthesis, PRPP => histidine (M00026)
  Glyoxylate cycle (M00012)
  Ergocalciferol biosynthesis, FPP => ergosterol/ergocalciferol (M00102)
  Threonine biosynthesis, aspartate => homoserine => threonine (M00018)
  C5 isoprenoid biosynthesis, mevalonate pathway (M00095)
  Leucine biosynthesis, 2-oxoisovalerate => 2-oxoisocaproate (M00432)
  Heme biosynthesis, animals and fungi, glycine => heme (M00868)
  Ergothioneine biosynthesis, fungi, histidine => ergothioneine (M01061)
  Ferricrocin biosynthesis, ornithine => ferricrocin (M01070)
